KBase model GCF_000007645.1: Transport
Organism: Staphylococcus epidermidis ATCC 12228
80 reactions and 76 genes.
The model file names no subsystems; reactions are grouped by the subsystem or pathway that their identifiers have in BiGG, VMH, KEGG or MetaCyc, so a group may be only a fragment of its pathway.

1. ADNt2r
   H+ [extracellular space] + Adenosine [extracellular space] ⇌ H+ [cytosol] + Adenosine [cytosol]
   Genes: SE0283

2. L-methionine R-oxide transport via ABC system
   H2O [cytosol] + ATP [cytosol] + L-methionine R-oxide [extracellular space] → ADP [cytosol] + Phosphate [cytosol] + H+ [cytosol] + L-methionine R-oxide [cytosol]
   Genes: SE2321 and SE0602 and SE0601 and SE2320

3. Lead (Pb+2) ABC transporter
   H2O [cytosol] + ATP [cytosol] + Pb [cytosol] → ADP [cytosol] + Phosphate [cytosol] + H+ [cytosol] + Pb [extracellular space]
   Genes: SE0126 and SE0062

4. glycine transport in/out via proton symport, EC 2.A.3.1.-
   Glycine [extracellular space] + H+ [extracellular space] ⇌ Glycine [cytosol] + H+ [cytosol]
   Genes: SE1372 and SE2130 and SE2004

5. arsenobetaine transport in via proton symport
   H+ [extracellular space] + ARSENOBETAINE [extracellular space] ⇌ H+ [cytosol] + ARSENOBETAINE [cytosol]
   Genes: SE1031 and SE0259

6. oligopeptide-transporting ATPase, EC 3.6.3.23, 3.A.1.5.-
   H2O [cytosol] + ATP [cytosol] + L-alanylglycine [extracellular space] → ADP [cytosol] + Phosphate [cytosol] + H+ [cytosol] + L-alanylglycine [cytosol]
   Genes: SE0683 or SE0681 or SE0682 or SE0205 or SE0684

7. deoxyuridine transport in via proton symport
   H+ [extracellular space] + Deoxyuridine [extracellular space] ⇌ H+ [cytosol] + Deoxyuridine [cytosol]
   Genes: SE0283

8. Dipeptide transport via ABC system (ala-thr), EC 3.A.1.5.-
   H2O [cytosol] + ATP [cytosol] + ala-L-Thr-L [extracellular space] → ADP [cytosol] + Phosphate [cytosol] + H+ [cytosol] + ala-L-Thr-L [cytosol]
   Genes: SE0683 or SE0681 or SE0682 or SE0205 or SE0684

9. phosphate ABC transporter permease protein
   PPi [cytosol] + H+ [cytosol] → PPi [extracellular space] + H+ [extracellular space]
   Genes: SE0432

10. Dipeptide transport via ABC system (ala-glu), EC 3.A.1.5.-
   H2O [cytosol] + ATP [cytosol] + ala-L-glu-L [extracellular space] → ADP [cytosol] + Phosphate [cytosol] + H+ [cytosol] + ala-L-glu-L [cytosol]
   Genes: SE0683 or SE0681 or SE0682 or SE0205 or SE0684

11. salicin transport via PEP:Pyr PTS
   Phosphoenolpyruvate [cytosol] + Salicin [extracellular space] ⇌ Pyruvate [cytosol] + Salicin-6P [cytosol]
   Genes: SE0782

12. Lactose transport via PEP:Pyr PTS
   Phosphoenolpyruvate [cytosol] + LACT [extracellular space] ⇌ Pyruvate [cytosol] + Lactose-6-phosphate [cytosol]
   Genes: SE1782 or SE1783 or SE1782

13. INSt2r
   H+ [extracellular space] + Inosine [extracellular space] ⇌ H+ [cytosol] + Inosine [cytosol]
   Genes: SE0283

14. Transport of cytidine, extracellular
   H+ [extracellular space] + Cytidine [extracellular space] ⇌ H+ [cytosol] + Cytidine [cytosol]
   Genes: SE0283

15. glycerol-3-phosphate transport in via proton symport
   H+ [extracellular space] + Glycerol-3-phosphate [extracellular space] ⇌ H+ [cytosol] + Glycerol-3-phosphate [cytosol]
   Genes: SE2047

16. Transport of thymidine, extracellular
   H+ [extracellular space] + Thymidine [extracellular space] ⇌ H+ [cytosol] + Thymidine [cytosol]
   Genes: SE0283

17. Branched chain amino acid:H+ symporter (Leucine)
   H+ [extracellular space] + L-Leucine [extracellular space] ⇌ H+ [cytosol] + L-Leucine [cytosol]
   Genes: SE0217 and SE1090 and SE0423

18. oligopeptide-transporting ATPase, EC 3.6.3.23, 3.A.1.5.-
   H2O [cytosol] + ATP [cytosol] + Cys-Gly [extracellular space] → ADP [cytosol] + Phosphate [cytosol] + H+ [cytosol] + Cys-Gly [cytosol]
   Genes: SE0683 or SE0681 or SE0682 or SE0205 or SE0684

19. oligopeptide-transporting ATPase, EC 3.6.3.23, 3.A.1.5.-
   H2O [cytosol] + ATP [cytosol] + Gly-Met [extracellular space] → ADP [cytosol] + Phosphate [cytosol] + H+ [cytosol] + Gly-Met [cytosol]
   Genes: SE0683 or SE0681 or SE0682 or SE0205 or SE0684

20. Glucose-6-phosphate transport via phosphate antiport
   2 Phosphate [cytosol] + D-glucose-6-phosphate [extracellular space] ⇌ 2 Phosphate [extracellular space] + D-glucose-6-phosphate [cytosol]
   Genes: SE0164

21. cytochrome oxidase bo3 (ubiquinol-8: 2.5 protons)
   0.5 O2 [cytosol] + 2.5 H+ [cytosol] + Ubiquinol-8 [cytosol] → H2O [cytosol] + 2.5 H+ [extracellular space] + Ubiquinone-8 [cytosol]
   Genes: (SE0784 and SE0785) or SE0840 or (SE0456 and SE0455 and SE0756 and SE0758 and SE0759 and SE0757)

22. Transport of deoxyadenosine, extracellular
   H+ [extracellular space] + Deoxyadenosine [extracellular space] ⇌ H+ [cytosol] + Deoxyadenosine [cytosol]
   Genes: SE0283

23. Choline ABC transport
   H2O [cytosol] + ATP [cytosol] + Choline sulfate [extracellular space] → ADP [cytosol] + Phosphate [cytosol] + H+ [cytosol] + Choline sulfate [cytosol]
   Genes: SE2017 and SE2015 and SE2016 and SE0222 and SE0224 and SE0225 and SE0223 and SE2018

24. oligopeptide-transporting ATPase, EC 3.6.3.23, 3.A.1.5.-
   H2O [cytosol] + ATP [cytosol] + ala-L-asp-L [extracellular space] → ADP [cytosol] + Phosphate [cytosol] + H+ [cytosol] + ala-L-asp-L [cytosol]
   Genes: SE0683 or SE0681 or SE0682 or SE0205 or SE0684

25. Transport of deoxycytidine, extracellular
   H+ [extracellular space] + Deoxycytidine [extracellular space] ⇌ H+ [cytosol] + Deoxycytidine [cytosol]
   Genes: SE0283

26. Branched chain amino acid:H+ symporter (Isoleucine)
   H+ [extracellular space] + L-Isoleucine [extracellular space] ⇌ H+ [cytosol] + L-Isoleucine [cytosol]
   Genes: SE0217 and SE1090 and SE0423

27. Gly-Phe ABC transporters, EC 3.A.1.5.-
   H2O [cytosol] + ATP [cytosol] + Gly-Phe [extracellular space] → ADP [cytosol] + Phosphate [cytosol] + H+ [cytosol] + Gly-Phe [cytosol]
   Genes: SE0683 or SE0681 or SE0682 or SE0205 or SE0684

28. D-serine transport via proton symport, EC 2.A.3.1.-
   H+ [extracellular space] + D-Serine [extracellular space] ⇌ H+ [cytosol] + D-Serine [cytosol]
   Genes: SE1372 and SE2130 and SE2004

29. SERt2, EC 2.A.42.-.-
   L-Serine [extracellular space] + H+ [extracellular space] ⇌ L-Serine [cytosol] + H+ [cytosol]
   Genes: SE1372 and SE2130 and SE2004

30. ferrichrome transport via ABC system
   H2O [cytosol] + ATP [cytosol] + Ferrichrome [extracellular space] → ADP [cytosol] + Phosphate [cytosol] + H+ [cytosol] + Ferrichrome [cytosol]
   Genes: (SE0515 and SE0518 and SE0517 and SE0516) or (SE1766 and SE1767) or SE1768

31. Aspartate-H+ symport
   L-Aspartate [extracellular space] + H+ [extracellular space] ⇌ L-Aspartate [cytosol] + H+ [cytosol]
   Genes: SE1964

32. L-alanine transport in via proton symport
   L-Alanine [extracellular space] + H+ [extracellular space] ⇌ L-Alanine [cytosol] + H+ [cytosol]
   Genes: SE1038

33. Butyro-betaine ABC transport
   H2O [cytosol] + ATP [cytosol] + Butyro-betaine [extracellular space] → ADP [cytosol] + Phosphate [cytosol] + H+ [cytosol] + Butyro-betaine [cytosol]
   Genes: SE0502

34. Gly-Cys ABC transporters, EC 3.A.1.5.-
   H2O [cytosol] + ATP [cytosol] + Gly-Cys [extracellular space] → ADP [cytosol] + Phosphate [cytosol] + H+ [cytosol] + Gly-Cys [cytosol]
   Genes: SE0683 or SE0681 or SE0682 or SE0205 or SE0684

35. deoxyguanosine transport in via proton symport
   H+ [extracellular space] + Deoxyguanosine [extracellular space] ⇌ H+ [cytosol] + Deoxyguanosine [cytosol]
   Genes: SE0283

36. Xanthine ion-coupled transport, EC 2.A.40.-.-
   H+ [extracellular space] + XAN [extracellular space] ⇌ H+ [cytosol] + XAN [cytosol]
   Genes: SE2349

37. oligopeptide-transporting ATPase, EC 3.6.3.23, 3.A.1.5.-
   H2O [cytosol] + ATP [cytosol] + Gly-Gln [extracellular space] → ADP [cytosol] + Phosphate [cytosol] + H+ [cytosol] + Gly-Gln [cytosol]
   Genes: SE0683 or SE0681 or SE0682 or SE0205 or SE0684

38. riboflavin transport in via proton symport
   H+ [extracellular space] + Riboflavin [extracellular space] ⇌ H+ [cytosol] + Riboflavin [cytosol]
   Genes: SE1174

39. deoxyinosine transport in via proton symport
   H+ [extracellular space] + Deoxyinosine [extracellular space] ⇌ H+ [cytosol] + Deoxyinosine [cytosol]
   Genes: SE0283

40. iron (III) dicitrate transport via ABC system
   H2O [cytosol] + ATP [cytosol] + 2 Citrate [extracellular space] + fe3 [extracellular space] → ADP [cytosol] + Phosphate [cytosol] + H+ [cytosol] + 2 Citrate [cytosol] + fe3 [cytosol]
   Genes: SE0384

41. ammonium transport out via K+ antiport
   NH3 [extracellular space] + K+ [cytosol] ⇌ NH3 [cytosol] + K+ [extracellular space]
   Genes: SE1644

42. Heme transport via ABC system
   H2O [cytosol] + ATP [cytosol] + Heme [extracellular space] → ADP [cytosol] + Phosphate [cytosol] + Heme [cytosol] + H+ [cytosol]
   Genes: SE1766 and SE1767 and SE1768

43. D-alanine transport via proton symport, EC 2.A.3.1.-
   H+ [extracellular space] + D-Alanine [extracellular space] ⇌ H+ [cytosol] + D-Alanine [cytosol]
   Genes: (SE1372 and SE2130 and SE2004) or SE1038 or (SE1372 and SE2130 and SE2004)

44. Na+/malate symporter
   L-Malate [extracellular space] + Na+ [extracellular space] ⇌ L-Malate [cytosol] + Na+ [cytosol]
   Genes: SE0252

45. Maltose permease MAL31, EC 2.A.56.-.-
   H+ [extracellular space] + L-Malate [extracellular space] ⇌ H+ [cytosol] + L-Malate [cytosol]
   Genes: SE0252

46. monosaccharide-transporting ATPase, EC 3.6.3.17
   H2O [cytosol] + ATP [cytosol] + Thyminose [extracellular space] → ADP [cytosol] + Phosphate [cytosol] + H+ [cytosol] + Thyminose [cytosol]
   Genes: SE2087

47. Arsenate transporter
   Arsenate [cytosol] → Arsenate [extracellular space]
   Genes: SE0334 and SE0135 and SE0335

48. Inorganic phosphate transporter, EC 2.A.20.-.-
   Phosphate [cytosol] + H+ [cytosol] → Phosphate [extracellular space] + H+ [extracellular space]
   Genes: SE0432

49. Gly-Try ABC transporters, EC 3.A.1.5.-
   H2O [cytosol] + ATP [cytosol] + Gly-Tyr [extracellular space] → ADP [cytosol] + Phosphate [cytosol] + H+ [cytosol] + Gly-Tyr [cytosol]
   Genes: SE0683 or SE0681 or SE0682 or SE0205 or SE0684

50. Proton sodium antiport
   H+ [cytosol] + Na+ [extracellular space] ⇌ H+ [extracellular space] + Na+ [cytosol]
   Genes: SE2064 or (SE0699 and SE0404) or (SE0699 and SE0404 and SE1873)

51. Glycine betaine transport via proton symport, reversible, EC 2.A.1.6.-
   H+ [extracellular space] + BET [extracellular space] ⇌ H+ [cytosol] + BET [cytosol]
   Genes: SE1031 and SE0259

52. cobalt transport in/out via permease (no H+)
   Co2+ [cytosol] ⇌ Co2+ [extracellular space]
   Genes: SE1926 and SE1958

53. arsenobetaine transport in via ABC system
   H2O [cytosol] + ATP [cytosol] + ARSENOBETAINE [extracellular space] → ADP [cytosol] + Phosphate [cytosol] + H+ [cytosol] + ARSENOBETAINE [cytosol]
   Genes: SE0502

54. L-methionine S-oxide transport via ABC system
   H2O [cytosol] + ATP [cytosol] + L-Methionine S-oxide [extracellular space] → ADP [cytosol] + Phosphate [cytosol] + H+ [cytosol] + L-Methionine S-oxide [cytosol]
   Genes: SE2320 and SE2321 and SE0602 and SE0601

55. Transport of a-ketoglutarate, extracellular, EC 2.A.1.6.-
   2-Oxoglutarate [extracellular space] + H+ [extracellular space] ⇌ 2-Oxoglutarate [cytosol] + H+ [cytosol]
   Genes: SE0252

56. oligopeptide-transporting ATPase, EC 3.6.3.23, 3.A.1.5.-
   H2O [cytosol] + ATP [cytosol] + Ala-Leu [extracellular space] → ADP [cytosol] + Phosphate [cytosol] + H+ [cytosol] + Ala-Leu [cytosol]
   Genes: SE0683 or SE0681 or SE0682 or SE0205 or SE0684

57. oligopeptide-transporting ATPase, EC 3.6.3.23
   H2O [cytosol] + ATP [cytosol] + gly-asp-L [extracellular space] → ADP [cytosol] + Phosphate [cytosol] + H+ [cytosol] + gly-asp-L [cytosol]
   Genes: SE0683 or SE0681 or SE0682 or SE0205 or SE0684

58. Fe(III)dicitrate-ABC transport, EC 3.6.3.34, 7.2.2.r
   H2O [cytosol] + ATP [cytosol] + Fe(III)dicitrate [extracellular space] → ADP [cytosol] + Phosphate [cytosol] + H+ [cytosol] + Fe(III)dicitrate [cytosol]
   Genes: SE0384

59. Dipeptide transport via ABC system (gly-pro-L), EC 3.A.1.5.-
   H2O [cytosol] + ATP [cytosol] + gly-pro-L [extracellular space] → ADP [cytosol] + Phosphate [cytosol] + H+ [cytosol] + gly-pro-L [cytosol]
   Genes: SE0683 or SE0681 or SE0682 or SE0205 or SE0684

60. sulfate transport in via proton symport, EC 2.A.53.-.-
   Sulfate [extracellular space] + H+ [extracellular space] ⇌ Sulfate [cytosol] + H+ [cytosol]
   Genes: SE_p413

61. D-ribose transport out via ABC system, EC 3.A.1.2.-
   H2O [cytosol] + ATP [cytosol] + D-Ribose [cytosol] → ADP [cytosol] + Phosphate [cytosol] + H+ [cytosol] + D-Ribose [extracellular space]
   Genes: SE2087

62. Gly-Leu ABC transporters, EC 3.A.1.5.-
   H2O [cytosol] + ATP [cytosol] + Gly-Leu [extracellular space] → ADP [cytosol] + Phosphate [cytosol] + H+ [cytosol] + Gly-Leu [cytosol]
   Genes: SE0683 or SE0681 or SE0682 or SE0205 or SE0684

63. Biotin ABC transporter
   H2O [cytosol] + ATP [cytosol] + BIOT [extracellular space] → ADP [cytosol] + Phosphate [cytosol] + H+ [cytosol] + BIOT [cytosol]
   Genes: SE1856

64. ABC-type manganese permease complex, EC 3.6.3.35, 3.A.1.15.-, 7.2.2.c
   H2O [cytosol] + ATP [cytosol] + Mn2+ [extracellular space] → ADP [cytosol] + Phosphate [cytosol] + Mn2+ [cytosol] + H+ [cytosol]
   Genes: SE0406 and SE0407 and SE0405

65. O2 transport via diffusion
   O2 [extracellular space] ⇌ O2 [cytosol]

66. choline transport via proton symport
   H+ [extracellular space] + Choline [extracellular space] ⇌ H+ [cytosol] + Choline [cytosol]
   Genes: SE2168

67. Dipeptide transport via ABC system (gly-glu)
   H2O [cytosol] + ATP [cytosol] + gly-glu-L [extracellular space] → ADP [cytosol] + Phosphate [cytosol] + H+ [cytosol] + gly-glu-L [cytosol]
   Genes: SE0683 or SE0681 or SE0682 or SE0205 or SE0684

68. L-valine transport in via proton symport
   H+ [extracellular space] + L-Valine [extracellular space] ⇌ H+ [cytosol] + L-Valine [cytosol]
   Genes: SE0217 and SE1090 and SE0423

69. oligopeptide-transporting ATPase, EC 3.6.3.23, 3.A.1.5.-
   H2O [cytosol] + ATP [cytosol] + Ala-Gln [extracellular space] → ADP [cytosol] + Phosphate [cytosol] + H+ [cytosol] + Ala-Gln [cytosol]
   Genes: SE0683 or SE0681 or SE0682 or SE0205 or SE0684

70. Uracil permease, EC 2.A.40.-.-
   H+ [extracellular space] + Uracil [extracellular space] ⇌ H+ [cytosol] + Uracil [cytosol]
   Genes: SE0875

71. Dipeptide transport via ABC system (met-ala), EC 3.A.1.5.-
   H2O [cytosol] + ATP [cytosol] + met-L-ala-L [extracellular space] → ADP [cytosol] + Phosphate [cytosol] + H+ [cytosol] + met-L-ala-L [cytosol]
   Genes: SE0683 or SE0681 or SE0682 or SE0205 or SE0684

72. Dipeptide transport via ABC system (gly-asn), EC 3.A.1.5.-
   H2O [cytosol] + ATP [cytosol] + gly-asn-L [extracellular space] → ADP [cytosol] + Phosphate [cytosol] + H+ [cytosol] + gly-asn-L [cytosol]
   Genes: SE0683 or SE0681 or SE0682 or SE0205 or SE0684

73. oligopeptide-transporting ATPase, EC 3.6.3.23, 3.A.1.5.-
   H2O [cytosol] + ATP [cytosol] + Ala-His [extracellular space] → ADP [cytosol] + Phosphate [cytosol] + H+ [cytosol] + Ala-His [cytosol]
   Genes: SE0683 or SE0681 or SE0682 or SE0205 or SE0684

74. CO2 transporter via diffusion
   CO2 [extracellular space] ⇌ CO2 [cytosol]

75. transport of 4-hydroxybenzyl alcohol [extraorganism-cytosol](passive)
   4-Hydroxy-benzylalcohol [cytosol] → 4-Hydroxy-benzylalcohol [extracellular space]

76. chlorideion transport out via diffusion
   Cl- [extracellular space] → Cl- [cytosol]

77. Copper transport via ABC system
   H2O [cytosol] + ATP [cytosol] + Cu2+ [extracellular space] → ADP [cytosol] + Phosphate [cytosol] + Cu2+ [cytosol] + H+ [cytosol]
   Genes: SE0126 and SE0062 and SE2119

78. Copper-transporting ATPase, EC 3.6.3.-, 3.6.3.4, 3.A.3.-.-
   H2O [cytosol] + ATP [cytosol] + Cu2+ [cytosol] → ADP [cytosol] + Phosphate [cytosol] + Cu2+ [extracellular space] + H+ [cytosol]
   Genes: SE0126 and SE0062 and SE2119

79. Mg2+-importing ATPase, EC 3.6.3.2, 7.2.2.m
   H2O [cytosol] + ATP [cytosol] + Mg [extracellular space] → ADP [cytosol] + Phosphate [cytosol] + H+ [cytosol] + Mg [cytosol]

80. magnesium transport in/out via permease (no H+), EC 1.A.35.-.-
   Mg [cytosol] ⇌ Mg [extracellular space]
   Genes: SE1958 and SE1926